Cardiolipin Biosynthesis CL(13:0/i-13:0/17:0/a-17:0) (SMP0197064)

Organism: Homo sapiens
Category: Metabolic

Description:
Cardiolipin (CL) is an important component of the inner mitochondrial membrane where it constitutes about 20% of the total lipid composition. It is essential for the optimal function of numerous enzymes that are involved in mitochondrial energy metabolism (Wikipedia). Cardiolipin biosynthesis occurs mainly in the mitochondria, but there also exists an alternative synthesis route for CDP-diacylglycerol that takes place in the endoplasmic reticulum. This second route may supplement this pathway. All membrane-localized enzymes are coloured dark green in the image. First, dihydroxyacetone phosphate (or glycerone phosphate) from glycolysis is used by the cytosolic enzyme glycerol-3-phosphate dehydrogenase [NAD(+)] to synthesize sn-glycerol 3-phosphate. Second, the mitochondrial outer membrane enzyme glycerol-3-phosphate acyltransferase esterifies an acyl-group to the sn-1 position of sn-glycerol 3-phosphate to form 1-acyl-sn-glycerol 3-phosphate (lysophosphatidic acid or LPA). Third, the enzyme 1-acyl-sn-glycerol-3-phosphate acyltransferase converts LPA into phosphatidic acid (PA or 1,2-diacyl-sn-glycerol 3-phosphate) by esterifying an acyl-group to the sn-2 position of the glycerol backbone. PA is then transferred to the inner mitochondrial membrane to continue cardiolipin synthesis. Fourth, magnesium-dependent phosphatidate cytidylyltransferase catalyzes the conversion of PA into CDP-diacylglycerol. Fifth, CDP-diacylglycerol--glycerol-3-phosphate 3-phosphatidyltransferase synthesizes phosphatidylglycerophosphate (PGP). Sixth, phosphatidylglycerophosphatase and protein-tyrosine phosphatase dephosphorylates PGP to form phosphatidylglycerol (PG). Last, cardiolipin synthase catalyzes the synthesis of cardiolipin by transferring a phosphatidyl group from a second CDP-diacylglycerol to PG. It requires a divalent metal cation cofactor.

References:
PMID 16678169, PMID 21173190, PMID 22409430, PMID 18238778, PMID 16460752, PMID 24549054, PMID 7772607, PMID 14702039, PMID 17974005